Riboflavin metabolism in Tropheryma whipplei str. Twist
Subsystem of Tropheryma whipplei str. Twist (ModelSEED/ProjectNotebooks), a genome-scale metabolic model of Tropheryma whipplei str. Twist. It holds 9 reactions and 7 genes.
The model file names no subsystems; reactions are grouped by the subsystem or pathway that their identifiers have in BiGG, VMH, KEGG or MetaCyc, so a group may be only a fragment of its pathway.

- H2O + 5-Amino-6--5-phosphoribitylaminouracil -> 4--1-D-Ribitylamino-5-aminouracil + H+ + Phosphate in the cytosol. pyrimidine phosphatase (EC 3.1.3.-, 3.1.3.104), encoded by GAP.
- 4--1-D-Ribitylamino-5-aminouracil + 3-4-dihydroxy-2-butanone4-phosphate <-> 6-7-Dimethyl-8--1-D-ribityllumazine + 2 H2O + H+ + Phosphate in the cytosol. 6,7-Dimethyl-8-(1-D-ribityl)lumazine:6,7-dimethyl-8-(1-D-ribityl) (EC 2.5.1.78), encoded by peg_691.
- 2 6-7-Dimethyl-8--1-D-ribityllumazine -> Riboflavin + 4--1-D-Ribitylamino-5-aminouracil in the cytosol. 6,7-Dimethyl-8-(1-D-ribityl)lumazine:6,7-dimethyl-8-(1-D-ribityl) (EC 2.5.1.9), encoded by peg_688.
- ATP + Riboflavin <-> ADP + FMN in the cytosol. ATP:riboflavin 5'-phosphotransferase (EC 2.7.1.26), encoded by peg_581.
- ATP + FMN -> FAD + PPi in the cytosol. ATP:FMN adenylyltransferase (EC 2.7.7.2), encoded by peg_581.
- D-Ribulose5-phosphate -> Formate + H+ + 3-4-dihydroxy-2-butanone4-phosphate in the cytosol. 3,4-Dihydroxy-2-butanone 4-phosphate synthase (EC 4.1.99.12), encoded by peg_690 and peg_689.
- 3 H2O + GTP -> Formate + 2,5-Diamino-6-(5'-phosphoribosylamino)-4-pyrimidineone + H+ + PPi in the cytosol. GTP 7,8-8,9-dihydrolase (pyrophosphate-forming) (EC 3.5.4.25), encoded by peg_690.
- 2,5-Diamino-6-(5'-phosphoribosylamino)-4-pyrimidineone + H2O + H+ -> 5-Amino-6--5-phosphoribosylaminouracil + NH3 in the cytosol. 2,5-Diamino-6-hydroxy-4-(5-phosphoribosylamino)-pyrimidine (EC 3.5.4.26), encoded by peg_687.
- NADP + 5-Amino-6--5-phosphoribitylaminouracil <-> NADPH + 5-Amino-6--5-phosphoribosylaminouracil + H+ in the cytosol. 5-amino-6-(5-phosphoribitylamino)uracil:NADP+ 1'-oxidoreductase (EC 1.1.1.193), encoded by peg_687.

Genes: GAP, peg_690, peg_689, peg_691, peg_581, peg_687, peg_688